A KEGG organism pathway
Organism: Methylocystis sp. SB2 (Prokaryotes > Bacteria > Alphaproteobacteria > Methylocystis)
The steps and any description are KEGG's general ones. This genome's genes are matched to them by orthology.
Only part of this genome's gene assignments is listed here.

Reaction sequence 1 (genes listed for only part of it):
(1) Chorismate <=> 4-Hydroxybenzoate. Reaction R01302.
(2) 4-Hydroxybenzoate + all-trans-Polyprenyl diphosphate => 4-Hydroxy-3-polyprenylbenzoate. all-trans-Polyprenyl diphosphate + 4-Hydroxybenzoate <=> 4-Hydroxy-3-polyprenylbenzoate + Diphosphate (R05000, EC 2.5.1.39). Catalysed by 4-hydroxybenzoate polyprenyltransferase: ubiA (LNB28_15830).
(3) 4-Hydroxy-3-polyprenylbenzoate => 2-Polyprenylphenol. Reaction R04985.
(4) 2-Polyprenylphenol => 2-Polyprenyl-6-hydroxyphenol. Reaction R08768.
(5) 2-Polyprenyl-6-hydroxyphenol => 2-Polyprenyl-6-methoxyphenol. 2-Polyprenyl-6-hydroxyphenol + S-Adenosyl-L-methionine <=> 2-Polyprenyl-6-methoxyphenol + S-Adenosyl-L-homocysteine (R08769, EC 2.1.1.222). Catalysed by 2-polyprenyl-6-hydroxyphenyl methylase / 3-demethylubiquinone-9 3-methyltransferase: ubiG (LNB28_01625).
(6) 2-Polyprenyl-6-methoxyphenol => 2-Methoxy-6-all-trans-polyprenyl-1,4-benzoquinol. 2-Polyprenyl-6-methoxyphenol + Oxygen <=> 2-Methoxy-6-all-trans-polyprenyl-1,4-benzoquinol + H2O (R12658, EC 1.14.13.-). Catalysed by 2-octaprenyl-6-methoxyphenol hydroxylase: LNB28_16120.
(7) 2-Methoxy-6-all-trans-polyprenyl-1,4-benzoquinol => 5-Methoxy-2-methyl-3-(all-trans-polyprenyl)benzene-1,4-diol. S-Adenosyl-L-methionine + 2-Methoxy-6-all-trans-polyprenyl-1,4-benzoquinol <=> S-Adenosyl-L-homocysteine + 5-Methoxy-2-methyl-3-(all-trans-polyprenyl)benzene-1,4-diol (R09737, EC 2.1.1.201). Catalysed by demethylmenaquinone methyltransferase / 2-methoxy-6-polyprenyl-1,4-benzoquinol methylase: ubiE (LNB28_09465).
(8) 5-Methoxy-2-methyl-3-(all-trans-polyprenyl)benzene-1,4-diol => 3-Demethylubiquinol. Reaction R12067.
(9) 3-Demethylubiquinol => Ubiquinol. S-Adenosyl-L-methionine + 3-Demethylubiquinol <=> S-Adenosyl-L-homocysteine + Ubiquinol (R12657, EC 2.1.1.64). Catalysed by 2-polyprenyl-6-hydroxyphenyl methylase / 3-demethylubiquinone-9 3-methyltransferase: ubiG.

Further reactions:
Demethylmenaquinol => Menaquinol. Demethylmenaquinol + S-Adenosyl-L-methionine <=> Menaquinol + S-Adenosyl-L-homocysteine (R09736, EC 2.1.1.163). Catalysed by demethylmenaquinone methyltransferase / 2-methoxy-6-polyprenyl-1,4-benzoquinol methylase: ubiE.
2-Polyprenyl-6-methoxyphenol + Oxygen <=> 2-Polyprenyl-6-methoxy-1,4-benzoquinone + H2O (R08773, EC 1.14.13.-). Catalysed by 2-octaprenyl-6-methoxyphenol hydroxylase: LNB28_16120.
2-Polyprenyl-6-methoxy-1,4-benzoquinone + S-Adenosyl-L-methionine <=> 2-Polyprenyl-3-methyl-6-methoxy-1,4-benzoquinone + S-Adenosyl-L-homocysteine (R08774). Catalysed by demethylmenaquinone methyltransferase / 2-methoxy-6-polyprenyl-1,4-benzoquinol methylase: ubiE.

This pathway is Ubiquinone and other terpenoid-quinone biosynthesis - Methylocystis sp. SB2.
KEGG pathway mesz00130
Class: Metabolism > Metabolism of cofactors and vitamins

Ubiquinone (UQ), also called coenzyme Q, and plastoquinone (PQ) are electron carriers in oxidative phosphorylation and photosynthesis, respectively. The quinoid nucleus of ubiquinone is derived from the shikimate pathway; 4-hydroxybenzoate is directly formed from chorismate in bacteria, while it can be formed from either chorismate or tyrosine in yeast. The following biosynthesis of terpenoid moiety involves reactions of prenylation, decarboxylation, and three hydroxylations alternating with three methylations. The order of these reactions are somewhat different between bacteria and yeast. Phylloquinone (vitamin K1), menaquinone (vitamin K2), and tocopherol (vitamin E) are fat-soluble vitamins. Phylloquinone is a compound present in all photosynthetic plants serving as a cofactor for photosystem I-mediated electron transport. Menaquinone is an obligatory component of the electron-transfer pathway in bacteria.
